853.268 (emmamglass/ProbioticsAndWomensHealth), a genome-scale metabolic model of Faecalibacterium prausnitzii: subsystems with one or two reactions
The model file names no subsystems; reactions are grouped by the subsystem or pathway that their identifiers have in BiGG, VMH, KEGG or MetaCyc, so a group may be only a fragment of its pathway.
Identifiers like pfla:Pflav_073950 are KEGG genes, often of other species, which seem to stand in for this genome's matching genes.

1. O3-Acetyl-L-serine acetate-lyase (adding hydrogen sulfide), EC 2.5.1.47
   Selenide + O-Acetyl-L-serine <=> Selenocysteine + Acetate  (cytosol)
   Genes: pfla:Pflav_073950 or fpra:CG447_12025 or fpra:CG447_06020 or fsu:Fisuc_0623
Subsystem: superpathway of seleno-compound metabolism

1. 3-Ketolactose Hydrolase, EC 3.2.1.23
   3-Ketolactose + H2O <=> beta-D-Glucose + 3-Keto-beta-D-galactose  (cytosol)
   Genes: fpa:FPR_27540 or fpra:CG447_07430 or lrs:PX52LOC_03356 or tth:TT_P0220 or fpra:CG447_08550 or fpa:FPR_23930
Subsystem: lactose degradation II

1. GDPmannose:dolichyl-phosphate O-beta-D-mannosyltransferase, EC 2.4.1.83
   GDP-mannose + Dolichyl phosphate + H+ <=> Dolichyl phosphate D-mannose + GDP  (cytosol)
   Genes: cig:E7741_07535 or gcr:GcLGCM259_1420
Subsystem: N-Glycan biosynthesis

1. acetyl-CoA:demethylphosphinothricin N-acetyltransferase, EC 2.3.1.-, 2.3.1.183
   Demethylphosphinothricin + Acetyl-CoA <=> CoA + N-Adpt + H+  (cytosol)
   Genes: svc:STVA_27230 or sqz:FQU76_12825
Subsystem: Phosphonate and phosphinate metabolism

1. S-adenosyl-L-methionine:3'-demethylstaurosporine O-methyltransferase, EC 2.1.1.139
   3'-Demethylstaurosporine + S-Adenosyl-L-methionine <=> Staurosporine + S-Adenosyl-homocysteine + H+  (cytosol)
   Genes: ag:BAC55218
Subsystem: staurosporine biosynthesis

1. FMNH2:NAD+ oxidoreductase, EC 1.5.1.-, 1.5.1.29, 1.5.1.39
   NAD + FMNH2 <=> NADH + FMN + H+  (cytosol)
   Genes: mpi:Mpet_2012 or fpa:FPR_06350 or psil:PMA3_18105
2. FMN reductase, EC 1.5.1.-, 1.5.1.29, 1.5.1.38
   NADPH + FMN + H+ <=> NADP + FMNH2  (cytosol)
   Genes: mpi:Mpet_2012 or fpa:FPR_06350 or blut:EW640_00995
Subsystem: Butirosin and neomycin biosynthesis

1. R09259
   3,5,7,9,11,13,15-Heptaoxo-hexadecanoyl-[acp] <=> 7,9,12-Octaketide intermediate 1  (cytosol)
   Genes: svi:Svir_33710
Subsystem: Biosynthesis of type II polyketide backbone

1. Reduced Ferredoxin:Acetylene Oxidoreductase (Atp-Hydrolysing), EC 1.18.6.1
   Ethyne + H2O + ATP + H+ + Reducedferredoxin <=> Ethylene + ADP + Phosphate + Oxidizedferredoxin  (cytosol)
   Genes: gbm:Gbem_1731
2. cis-3-Chloro-2-propene-1-ol:NAD+ oxidoreductase, EC 1.1.1.1
   cis-3-Chloro-2-propene-1-ol + NAD <=> cis-3-Chloroallyl aldehyde + NADH + H+  (cytosol)
   Genes: bfr:BF1290 or gao:A2G06_10135
Subsystem: Chloroalkane and chloroalkene degradation

1. Acrylamidase, EC 3.5.1.4
   Acrylamide + H2O => Acrylate + NH3  (cytosol)
   Genes: vei:Veis_0353 or lagg:B0E33_10030
Subsystem: Styrene degradation

1. Acylamide aminohydrolase, EC 3.5.1.4
   Benzamide + H2O => Benzoate + NH3  (cytosol)
   Genes: vei:Veis_0353 or lagg:B0E33_10030
2. (S)-2-Hydroxy-2-Phenylacetate:Acceptor 2-Oxidoreductase, EC 1.1.99.31
   (S)-Mandelate + FMN <=> FMNH2 + Benzoylformate  (cytosol)
   Genes: bhm:D558_0941
Subsystem: Aminobenzoate degradation

1. R07385, EC 3.1.4.4
   Plasmenylethanolamine + H2O <=> 2-Acyl-1-(1-alkenyl)-sn-glycero-3-phosphate + H+ + Aminoethanol  (cytosol)
   Genes: noc:Noc_1912
Subsystem: Ether lipid metabolism

1. scyllo-inositol:NADP+ oxidoreductase, EC 1.1.1.-, 1.1.1.371
   scyllo-Inositol + NADP <=> 2-Inosose + NADPH + H+  (cytosol)
   Genes: fpra:CG447_12130
Subsystem: Inositol phosphate metabolism

1. rxn07573, EC 1.1.1.-
   3-Oxostearoyl-CoA + NADPH + H+ <=> 3-Hydroxystearoyl-CoA + NADP  (cytosol)
   Genes: fpra:CG447_07725 or fpra:CG447_11255
Subsystem: Biosynthesis of unsaturated fatty acids

1. Udp-N-Acetyl-D-Glucosamine:Undecaprenyl-Phosphate N-Acetyl-D-Glucosamine Phosphotransferase, EC 2.7.8.33
   UDP-N-acetylglucosamine + Undecaprenylphosphate <=> Undecaprenyl diphospho N-acetyl-glucosamine + UMP  (cytosol)
   Genes: dti:Desti_2538
Subsystem: enterobacterial common antigen biosynthesis

1. (R)-Prunasin beta-D-glucohydrolase, EC 3.2.1.118
   H2O + (R)-Prunasin <=> Mandelonitrile + ALPHA-D-GLUCOSE  (cytosol)
   Genes: now:GBF35_11770 or noa:BKM31_32915 or fpr:FP2_13750 or fpa:FPR_09750 or fpra:CG447_08580
2. amygdalin beta-glucosidase, EC 3.2.1.117
   (R)-Prunasin + ALPHA-D-GLUCOSE <=> (R)-Amygdalin + H2O  (cytosol)
   Genes: now:GBF35_11770 or noa:BKM31_32915 or fpr:FP2_13750 or fpa:FPR_09750 or fpra:CG447_08580
Subsystem: Cyanoamino acid metabolism

1. Beta-D-Glucosyl-2-Coumarinate Glucohydrolase, EC 3.2.1.21
   beta-D-Glucosyl-2-coumarinate + H2O <=> 2-Coumarinate + beta-D-Glucose  (cytosol)
   Genes: now:GBF35_11770 or noa:BKM31_32915 or fpr:FP2_13750 or fpa:FPR_09750 or fpra:CG447_08580
Subsystem: Phenylpropanoid biosynthesis

1. rxn11510, EC 2.7.1.-, 2.7.1.218
   fructoselysine + ATP <=> Fructoselysine 6-phosphate + ADP + H+  (cytosol)
   Genes: cbol:CGC65_24955 or cbol:CGC65_24950
Subsystem: fructoselysine and psicoselysine degradation

1. 1-deoxy-1-imino-D-erythrose 4-phosphate synthase, EC 2.2.1.1
   Aminofructose 6-phosphate + ribose-5-phosphate <=> Iminoerythrose 4-phosphate + Sedoheptulose7-phosphate  (cytosol)
   Genes: fpra:CG447_08035 or fpra:CG447_08030
Subsystem: Biosynthesis of ansamycins

1. Transketolase, Putative, EC 2.2.1.1
   D-fructose-6-phosphate + Glyceraldehyde3-phosphate <=> D-Xylulose5-phosphate + D-Erythrose4-phosphate  (cytosol)
   Genes: fpra:CG447_08035 or fpra:CG447_08030
2. Sedoheptulose 1,7-Bisphosphate D-Glyceraldehyde-3-Phosphate-Lyase, EC 4.1.2.-, 4.1.2.13
   Glycerone-phosphate + D-Erythrose4-phosphate <=> Sedoheptulose 1,7-bisphosphate  (cytosol)
   Genes: fpr:FP2_25510 or htl:HPTL_0834
Subsystem: Carbon fixation in photosynthetic organisms

1. beta-D-glucuronoside glucuronosohydrolase, EC 3.2.1.31
   Luteolin 7-O-[beta-D-glucuronosyl-(1->2)-beta-D-glucuronide]-4'-O-beta-D- glucuronide + H2O <=> Luteolin 7-O-beta-D-diglucuronide + beta-D-Glucuronic acid  (cytosol)
   Genes: fpra:CG447_12395
Subsystem: Flavone and flavonol biosynthesis

1. ATP:molybdopterin adenylyltransferase, EC 2.7.7.75
   Molybdopterin + ATP <=> 5'-O-{[({[(5aR,8R,9aR)-2-amino-4-oxo-6-sulfanyl-7-sulfido-3,5,5a,8,9a,10-hexahydro-4H-pyrano[3,2-g]pteridin-8-yl]methoxy}phosphinato)oxy]phosphinato}adenosine + PPi  (cytosol)
   Genes: rpne:NCTC8284_03738 or fpra:CG447_14440
2. Adenylyl-Molybdopterin:Molybdate Molybdate Transferase (Amp-Forming), EC 2.10.1.1
   Molybdate + H+ + 5'-O-{[({[(5aR,8R,9aR)-2-amino-4-oxo-6-sulfanyl-7-sulfido-3,5,5a,8,9a,10-hexahydro-4H-pyrano[3,2-g]pteridin-8-yl]methoxy}phosphinato)oxy]phosphinato}adenosine <=> Mo-molybdopterin + H2O + AMP  (cytosol)
   Genes: aai:AARI_04680 or iva:Isova_2221 or aha:AHA_3078 or fpr:FP2_26000
Subsystem: molybdenum cofactor biosynthesis

1. Biotin:CoA ligase (AMP-forming), EC 6.2.1.11, 6.3.4.10, 6.3.4.11
   BIOT + ATP => Biotinyl-5-AMP + PPi  (cytosol)
   Genes: fpra:CG447_11950 or wci:WS105_0555 or fpra:CG447_08850
2. Biotinyl-5'-AMP:apo-[carboxylase] ligase (AMP-forming), EC 6.3.4.10, 6.3.4.11, 6.3.4.15
   Apo-[carboxylase] + Biotinyl-5-AMP <=> AMP + 2 H+ + Holo-[carboxylase]  (cytosol)
   Genes: fpra:CG447_11950 or wci:WS105_0555 or fpra:CG447_08850
Subsystem: Biotin metabolism

1. Estrone 3-sulfate sulfohydrolase, EC 3.1.6.1, 3.1.6.2
   Estrone 3-sulfate + H2O => Estrone + Sulfate + H+  (cytosol)
   Genes: vir:X953_15095
Subsystem: Steroid hormone biosynthesis

1. Acetate Kinase (Ec:2.7.2.1), EC 2.7.2.15
   ATP + Acetate <=> Acetylphosphate + ADP  (cytosol)
   Genes: fpra:CG447_10445
2. Acetyl-Coa:Phosphate Acetyltransferase, EC 2.3.1.8
   Phosphate + Acetyl-CoA <=> CoA + Acetylphosphate  (cytosol)
   Genes: fpra:CG447_14580
Subsystem: Taurine and hypotaurine metabolism

1. Malonyl-CoA Decarboxylase, EC 4.1.1.9
   H+ + Malonyl-CoA => CO2 + Acetyl-CoA  (cytosol)
   Genes: sme:SMa0151
Subsystem: beta-Alanine metabolism

1. Phosphoenolpyruvate:glycerone phosphotransferase, EC 2.7.1.121
   Glycerone + Phosphoenolpyruvate => Pyruvate + Glycerone-phosphate  (cytosol)
   Genes: lse:F1C12_01535
Subsystem: glycerol degradation V

1. Chloroacetic acid halidohydrolase, EC 3.8.1.2, 3.8.1.3
   Chloroacetic acid + H2O <=> Cl- + H+ + Glycolate  (cytosol)
   Genes: fpra:CG447_01450
2. rxn03691, EC 5.5.1.1
   3-Chloro-cis,cis-muconate + H+ <=> Protoanemonin + CO2 + Cl-  (cytosol)
   Genes: gms:SOIL9_38760
Subsystem: Chlorocyclohexane and chlorobenzene degradation

1. Acetyl-Coa C-Acyltransferase, Putative / 3-Ketoacyl-Coa Thiolase, Putative, EC 2.3.1.16, 2.3.1.9
   Butyryl-CoA + Acetyl-CoA <=> 3-Oxohexanoyl-CoA + CoA  (cytosol)
   Genes: fpra:CG447_01810
Subsystem: Fatty acid elongation

1. Penicillin amidohydrolase, EC 3.5.1.11
   Penam + H2O <=> 6-Aminopenicillanate + Carboxylic acid  (cytosol)
   Genes: psuu:Psuf_084930
Subsystem: Penicillin and cephalosporin biosynthesis

1. 4-Methylmuconolactone lyase (decyclizing), EC 5.5.1.1, 5.5.1.7
   4-Methylmuconolactone => H+ + 3-Methyl-cis,cis-muconate  (cytosol)
   Genes: gms:SOIL9_38760
2. muconate cycloisomerase, EC 5.5.1.1
   3-Methyl-cis,cis-muconate + H+ <=> 3-Methylmuconolactone  (cytosol)
   Genes: gms:SOIL9_38760
Subsystem: Toluene degradation

1. 4-fluoromuconolactone lyase (decyclizing), EC 5.5.1.1
   4-Fluoromuconolactone => 3-Fluoro-cis,cis-muconate + H+  (cytosol)
   Genes: gms:SOIL9_38760
Subsystem: Fluorobenzoate degradation

1. rxn04482
   (S)-4-Hydroxymandelate + FMN <=> 4-Hydroxybenzoylformate + FMNH2  (cytosol)
   Genes: fpra:CG447_04040
Subsystem: Biosynthesis of vancomycin group antibiotics

1. Acyl-Coa Oxidase, EC 1.3.3.6
   Hexanoyl-CoA + O2 => H2O2 + (2E)-Hexenoyl-CoA  (cytosol)
   Genes: fpra:CG447_01795 or fnu:FN1424
Subsystem: fatty acid beta-oxidation II (peroxisome)

1. ALAR, EC 5.1.1.1
   L-Alanine <=> D-Alanine  (cytosol)
   Genes: fpra:CG447_07320 or rrs:RoseRS_2559
2. ALAALAr, EC 6.3.2.4
   2 D-Alanine + ATP => ADP + Phosphate + H+ + Ala-Ala  (cytosol)
   Genes: fpra:CG447_12930
Subsystem: D-Alanine metabolism

1. N-Acetyl-D-galactosaminyl-(N-acetylneuraminyl)-D-galactosyl-D- glucosylceramide N-acetylhexosaminohydrolase, EC 3.2.1.52
   GM2 + H2O <=> N-Acetyl-beta-D-galactosamine + GM3  (cytosol)
   Genes: aswu:HUW51_05890 or fbe:FF125_09250
Subsystem: Glycosphingolipid biosynthesis - ganglio series

1. Glu-Trna(Gln):L-Glutamine Amido-Ligase(Adp-Forming), EC 6.3.5.7
   Glu-tRNA(Gln) + H2O + ATP + L-Glutamine <=> Gln-tRNA(Gln) + ADP + Phosphate + L-Glutamate + H+  (cytosol)
   Genes: ert:EUR_22340
2. Asp-tRNA(Asn):L-glutamine amido-ligase (ADP-forming), EC 6.3.5.6
   Asn-tRNA(Asn) + ADP + Phosphate + L-Glutamate + 2 H+ <=> Asp-tRNA(Asn) + H2O + ATP + L-Glutamine  (cytosol)
   Genes: ert:EUR_22340
Subsystem: Aminoacyl-tRNA biosynthesis

1. Trichloroethanol:NAD+ oxidoreductase, EC 1.1.1.1
   Chloral hydrate + NADH + H+ <=> Trichloroethanol + H2O + NAD  (cytosol)
   Genes: bfr:BF1290
2. 1,2-Dihydronaphthalene-1,2-diol dehydrogenase, EC 1.3.1.20
   1,2-Dihydronaphthalene-1,2-diol + NADP => 1,2-Naphthalenediol + NADPH + H+  (cytosol)
   Genes: ppeo:ABE82_04575
Subsystem: Metabolism of xenobiotics by cytochrome P450

1. Alcohol:Nad+ Oxidoreductase, EC 1.1.1.1
   (2-Naphthyl)methanol + NAD <=> 2-Naphthaldehyde + NADH + H+  (cytosol)
   Genes: bfr:BF1290 or gao:A2G06_10135
2. 1-Hydroxymethylnaphthalene:Nad+ Oxidoreductase, EC 1.1.1.1
   1-Naphthalenemethanol + NAD <=> 1-Naphthaldehyde + NADH + H+  (cytosol)
   Genes: bfr:BF1290 or gao:A2G06_10135
Subsystem: Naphthalene degradation

1. Retinol Dehydrogenase, EC 1.1.1.1, 1.1.1.105
   Retinol + NAD <=> Retinal + NADH + H+  (cytosol)
   Genes: bfr:BF1290
Subsystem: Retinol metabolism

1. Atp:3'-Dephospho-Coa 5-Triphosphoribosyltransferase, EC 2.4.2.52, 2.7.8.25
   ATP + Dephospho-CoA <=> 2'-(5''-triphosphoribosyl)-3'-dephospho-CoA + Adenine  (cytosol)
   Genes: auh:AWM75_07060
Subsystem: citrate lyase activation

1. (S)-3-Hydroxybutanoyl-CoA:NADP+ oxidoreductase, EC 1.1.1.157, 1.1.1.36
   3-Hydroxybutanoyl-CoA + NADP <=> NADPH + H+ + Acetoacetyl-CoA  (cytosol)
   Genes: fpra:CG447_01800
Subsystem: acetyl-CoA fermentation to butanoate II

1. Dihydrodipicolinic Acid Synthase, EC 4.2.1.52
   Pyruvate + L-Aspartate4-semialdehyde => 2 H2O + H+ + Dihydrodipicolinate  (cytosol)
Subsystem: L-lysine biosynthesis I

1. rxn41427_c, EC 2.8.1.m
   3 H+ + H2S + L-Aspartate4-semialdehyde + 2 Reduced-ferredoxins <=> H2O + Homocysteine + 2 Oxidized-ferredoxins  (cytosol)
Subsystem: L-methionine biosynthesis IV (archaea)

1. rxn45616_c, EC 1.2.7.10
   Oxalate + 2 Oxidized-ferredoxins <=> 2 CO2 + 2 Reduced-ferredoxins  (cytosol)
Subsystem: oxalate degradation I

1. RXN-9458.ce
   2 Fe2+ [extracellular] <=> 2 Fe2+ [cytosol]
Subsystem: iron reduction and absorption

1. NITROGENASE-RXN, EC 1.18.6.1
   16 H2O + 16 ATP + N2 + 8 Reduced-ferredoxins <=> 16 ADP + 16 Phosphate + 2 NH3 + 6 H+ + H2 + 8 Oxidized-ferredoxins  (cytosol)
Subsystem: nitrogen fixation I (ferredoxin)

1. L-Citrulline N5-carbamoyldihydrolase, EC 3.5.1.20
   H2O + 2 H+ + Citrulline <=> CO2 + NH3 + Ornithine  (cytosol)
Subsystem: L-proline biosynthesis II (from arginine)

1. SULFITE-REDUCTASE-FERREDOXIN-RXN, EC 1.8.7.1
   3 H2O + H2S + 6 Oxidized-ferredoxins <=> 6 H+ + Sulfite + 6 Reduced-ferredoxins  (cytosol)
Subsystem: assimilatory sulfate reduction II